Amino sugar and nucleotide sugar metabolism in Ruminococcus sp. CAG:488 (metagenomic species pangenome msp_0498)
Subsystem of Gut microbiome atlas model msp_0498, a genome-scale metabolic model of Ruminococcus sp. CAG:488 (metagenomic species pangenome msp_0498). It holds 23 reactions.
The model file names no subsystems; reactions are grouped by the subsystem or pathway that their identifiers have in BiGG, VMH, KEGG or MetaCyc, so a group may be only a fragment of its pathway.

- H2O + Chitobiose → 2 N-Acetyl-D-glucosamine in the cytosol. Hexosaminidase (EC 3.2.1.52), no gene assigned.
- ATP + N-Acetyl-D-glucosamine → ADP + N-Acetyl-D-glucosamine 6-phosphate in the cytosol. ATP:N-acetyl-D-glucosamine 6-phosphotransferase (EC 2.7.1.59), no gene assigned.
- ATP + GLUM → ADP + D-Glucosamine phosphate in the cytosol. ATP:D-glucosamine phosphotransferase (EC 2.7.1.1, 2.7.1.8), no gene assigned.
- H2O + D-Glucosamine phosphate ⇌ NH3 + D-fructose-6-phosphate in the cytosol. D-Glucosamine-6-phosphate ketol-isomerase(deaminating) (EC 3.5.99.6), no gene assigned.
- D-Glucosamine1-phosphate ⇌ D-Glucosamine phosphate in the cytosol. D-Glucosamine 1-phosphate 1,6-phosphomutase (EC 5.4.2.10, 5.4.2.2), no gene assigned.
- CDP-glucose → H2O + CDP-4-dehydro-6-deoxy-D-glucose in the cytosol. CDPglucose 4,6-hydro-lyase (EC 4.2.1.45), no gene assigned.
- NADH + H+ + CDP-4-dehydro-6-deoxy-D-glucose → H2O + NAD + CDP-4-dehydro-3,6-dideoxy-D-glucose in the cytosol. CDP-4-dehydro-3,6-dideoxy-D-glucose:NAD+ 3-oxydoreductase (EC 1.17.1.1), no gene assigned.
- NADPH + H+ + CDP-4-dehydro-6-deoxy-D-glucose → H2O + NADP + CDP-4-dehydro-3,6-dideoxy-D-glucose in the cytosol. CDP-4-dehydro-3,6-dideoxy-D-glucose:NADP+ 3-oxydoreductase (EC 1.17.1.1), no gene assigned.
- H2O + Phosphoenolpyruvate + N-Acetylmannosamine 6-phosphate → Phosphate + H+ + N-Acetylneuraminate 9-phosphate in the cytosol. N-Acetylneuraminate 9-phosphate pyruvate-lyase (EC 2.5.1.56, 2.5.1.57), no gene assigned.
- Acetyl-CoA + D-Glucosamine1-phosphate → CoA + H+ + N-Acetyl-D-glucosamine1-phosphate in the cytosol. Acetyl-CoA:D-glucosamine-1-phosphate N-acetyltransferase (EC 2.3.1.157, 2.3.1.4), no gene assigned.
- UTP + N-Acetyl-D-glucosamine1-phosphate ⇌ PPi + UDP-N-acetylglucosamine in the cytosol. UTP:N-acetyl-alpha-D-glucosamine-1-phosphate uridylyltransferase (EC 2.7.7.23), no gene assigned.
- UDP-N-acetylglucosamine ⇌ UDP-N-acetyl-D-galactosamine in the cytosol. UDP-N-acetyl-D-glucosamine 4-epimerase (EC 5.1.3.7), no gene assigned.
- H2O + 2 NAD + UDP-N-acetyl-D-galactosamine → 2 NADH + 3 H+ + UDP-N-acetyl-D-galactosaminuronic acid in the cytosol. rxn04703 (EC 1.1.1.-), no gene assigned.
- UDP-N-acetylglucosamine ⇌ UDP-N-acetyl-D-mannosamine in the cytosol. UDP-N-acetyl-D-glucosamine 2-epimerase (EC 5.1.3.14), no gene assigned.
- H2O + UDP-N-acetyl-D-mannosamine → UDP + N-Acetyl-D-mannosamine in the cytosol. rxn01953 (EC 3.1.4.-, 5.1.3.14), no gene assigned.
- H2O + Phosphoenolpyruvate + N-Acetyl-D-mannosamine → Phosphate + H+ + Neu5Ac in the cytosol. N-Acetylneuraminate pyruvate-lyase (pyruvate-phosphorylating) (EC 2.5.1.56, 4.1.3.19), no gene assigned.
- UDP-N-acetylglucosamine + Phosphoenolpyruvate ⇌ Phosphate + H+ + UDP-N-acetylglucosamine enolpyruvate in the cytosol. Phosphoenolpyruvate:UDP-N-acetyl-D-glucosamine (EC 2.5.1.7), no gene assigned.
- NADH + H+ + UDP-N-acetylglucosamine enolpyruvate → NAD + UDP-MurNAc in the cytosol. UDP-N-acetylmuramate:NADP+ oxidoreductase (EC 1.1.1.158), no gene assigned.
- NADPH + H+ + UDP-N-acetylglucosamine enolpyruvate → NADP + UDP-MurNAc in the cytosol. UDP-N-acetylmuramate:NADP+ oxidoreductase (EC 1.1.1.158), no gene assigned.
- 2-Oxoglutarate + UDP-L-Ara4N → L-Glutamate + UDP-L-Ara4O in the cytosol. rxn07474 (EC 2.6.1.-), no gene assigned.
- Undecaprenylphosphate + UDP-L-Ara4FN ⇌ UDP + Undecaprenyl phosphate alpha-L-Ara4FN in the cytosol. rxn07476 (EC 2.7.8.-), no gene assigned.
- N-Acetylmuramate + Protein N-pros-phosphohistidine ⇌ Protein histidine + MurNAc 6-phosphate in the cytosol. Protein-N(pai)-phosphohistidine:sugar N(pai)-phosphotransferase (EC 2.7.1.69), no gene assigned.
- H2O + MurNAc 6-phosphate → D-Lactate + N-Acetyl-D-glucosamine 6-phosphate in the cytosol. N-acetylmuramate 6-phosphate hydrolase (EC 4.2.1.126), no gene assigned.